output_orthofinder_from_sf301 (PaulineGHG/aucomana): adenine and adenosine salvage III
Organism: an organism or community that the file does not name
4 reactions and 4 genes.

reaction | equation | compartment | EC | gene rule | PMID
ADENODEAMIN-RXN: adenosine deaminase | adenosine + H+ + H2O => inosine + ammonium | cytosol | - | c2015 | -
INOPHOSPHOR-RXN: purine-nucleoside phosphorylase | inosine + phosphate <=> hypoxanthine + α-D-ribose-1-phosphate | cytosol | - | c5468 | -
HYPOXANPRIBOSYLTRAN-RXN: hypoxanthine phosphoribosyltransferase | hypoxanthine + 5-phospho-α-D-ribose 1-diphosphate => IMP + diphosphate | cytosol | - | (c0384) or (c0154) | -
ADENPHOSPHOR-RXN: purine-nucleoside phosphorylase | adenosine + phosphate <=> adenine + α-D-ribose-1-phosphate | cytosol | - | c5468 | -